Lysine degradation in Nitrobacter hamburgensis X14
Subsystem of KBase model GCF_000013885.1, a genome-scale metabolic model of Nitrobacter hamburgensis X14. It holds 3 reactions and 2 genes.
The model file names no subsystems; reactions are grouped by the subsystem or pathway that their identifiers have in BiGG, VMH, KEGG or MetaCyc, so a group may be only a fragment of its pathway.

1. 6-Amino-2-oxohexanoate cyclation (rxn02916_c0)
   2-Oxo-6-aminocaproate → H2O + H+ + delta1-Piperideine-2-carboxylate  (cytosol)

2. L-Lysine 2,3-aminomutase (rxn00321_c0), EC 5.4.3.2
   L-Lysine ⇌ L-beta-Lysine  (cytosol)
   Genes: NHAM_RS11720

3. N6-(L-1,3-Dicarboxypropyl)-L-lysine:NAD+ oxidoreductase (rxn01662_c0), EC 1.5.1.9
   H2O + NAD + Saccharopine ⇌ NADH + L-Glutamate + H+ + 2-Aminoadipate 6-semialdehyde  (cytosol)
   Genes: NHAM_RS12595